Beta-alanine metabolism in Escherichia coli 97 0259
Subsystem of AGORA2 Escherichia coli 97 0259, a genome-scale metabolic model of Escherichia coli 97 0259, version 2.01. It holds 8 reactions and 19 genes.

1. Aminobutyraldehyde Dehydrogenase (ABUTD), EC 1.2.1.-, 1.2.1.19, 1.2.1.3
   4-Aminobutanal + H2O + NAD+ -> 4-Aminobutanoate + 2 H+ + NADH  (cytosol)
   Genes: (WP_000138626.1 or WP_000110738.1 or WP_001075662.1 or WP_000183978.1 or WP_000153502.1) or EC990741_RS07905 or (EC990741_RS06740 or WP_000799961.1 or WP_001289170.1) or EC990741_RS22765

2. 4-Aminobutyraldehyde:nad[c]+ oxidoreductase (ABUTR), EC 1.2.1.3
   4-Aminobutanal + H2O + NADP+ <-> 4-Aminobutanoate + 2 H+ + NADPH  (cytosol)
   Genes: WP_000183978.1 or WP_000153502.1 or WP_000110738.1 or WP_000138626.1 or WP_001075662.1

3. Aspartate 1-Decarboxylase (ASP1DC), EC 4.1.1.11, 4.1.1.15
   L-aspartate + H+ -> beta-alanine + CO2  (cytosol)
   Genes: 869672.4.4452.peg

4. beta-Alanyl-N(pai)-methyl-L-histidine hydrolase (BAMHH)
   Anserine + H2O <-> 3-Methylhistidine + beta-alanine  (cytosol)
   Genes: WP_000444560.1

5. N-(D-1-carboxyethyl)-beta-alanine:NAD+ oxidoreductase(beta-alanine-forming) (CEBALAOR)
   beta-Alanopine + H2O + NAD+ <-> beta-alanine + H+ + NADH + Pyruvate  (cytosol)
   Genes: EC990741_RS02340 or WP_000624375.1

6. N-Acetyl-beta-alanine amidohydrolase (NABALAAH)
   H2O + N-Acetyl-beta-alanine <-> Acetate + beta-alanine  (cytosol)
   Genes: WP_000271157.1 or EC990741_RS14235 or WP_001307408.1

7. beta-Alanyl-CoA cmmonia-lyase (BACOAAL)
   beta-Alanyl-CoA <-> H+ + Ammonium + acryloyl-CoA(4-)  (cytosol)
   Genes: WP_001230093.1 or EC990741_RS01275

8. Beta-Aminopropion Aldehyde:NAD+ Oxidoreductase (BAMPPALDOX)
   beta-Aminopropion aldehyde + H2O + NAD+ -> beta-alanine + 2 H+ + NADH  (cytosol)
   Genes: (WP_000153502.1 or WP_000183978.1 or WP_001075662.1 or WP_000138626.1 or WP_000110738.1) or EC990741_RS22765

Genes: WP_000138626.1, WP_000110738.1, WP_001075662.1, WP_000183978.1, WP_000153502.1, EC990741_RS07905, EC990741_RS06740, WP_000799961.1, WP_001289170.1, EC990741_RS22765, 869672.4.4452.peg, WP_001230093.1, EC990741_RS01275, WP_000444560.1, EC990741_RS02340, WP_000624375.1, WP_000271157.1, EC990741_RS14235, WP_001307408.1